# Metabolic pathways - Bacillus amyloliquefaciens CC178 (part 4 of 7)
KEGG pathway bamc01100
Organism: Bacillus amyloliquefaciens CC178 (Prokaryotes > Bacteria > Bacilli > Bacillus)
Projected from a reference pathway through KEGG orthologs, so not all of it need apply to this organism.
Only part of this genome's gene assignments is listed here.

beta-Oxidation (module M00087, partly present):
Step 25: Butanoyl-CoA <=> Crotonoyl-CoA. Reaction R01175.
Step 26: Crotonoyl-CoA <=> (S)-3-Hydroxybutanoyl-CoA. (S)-3-Hydroxybutanoyl-CoA <=> Crotonoyl-CoA + H2O (R03026, EC 4.2.1.150, 4.2.1.17). Catalysed by short-chain-enoyl-CoA hydratase: U471_18890; enoyl-CoA hydratase: U471_26580.
Step 27: (S)-3-Hydroxybutanoyl-CoA <=> Acetoacetyl-CoA. (S)-3-Hydroxybutanoyl-CoA + NAD+ <=> Acetoacetyl-CoA + NADH + H+ (R01975, EC 1.1.1.35). Catalysed by 3-hydroxyacyl-CoA dehydrogenase: U471_31020.
Step 28: Acetoacetyl-CoA <=> Acetyl-CoA. 2 Acetyl-CoA <=> CoA + Acetoacetyl-CoA (R00238, EC 2.3.1.16, 2.3.1.9). Catalysed by acetyl-CoA C-acetyltransferase: U471_23200; acetyl-CoA acyltransferase: U471_31010.

Heme biosynthesis, plants and bacteria, glutamate => heme (module M00121, partly present):
Step 1: L-Glutamate <=> L-Glutamyl-tRNA(Glu). tRNA(Glu) + L-Glutamate + ATP <=> L-Glutamyl-tRNA(Glu) + Diphosphate + AMP (R05578, EC 6.1.1.24). Catalysed by nondiscriminating glutamyl-tRNA synthetase: U471_00990.
Step 2: L-Glutamyl-tRNA(Glu) <=> (S)-4-Amino-5-oxopentanoate. Reaction R04109 (U471_26190), as in step 1 of module M00926.
Step 3: (S)-4-Amino-5-oxopentanoate <=> 5-Aminolevulinate. Reaction R02272 (U471_08710), as in step 2 of module M00926.
Step 4: 5-Aminolevulinate <=> Porphobilinogen. Reaction R00036 (U471_26150), as in step 3 of module M00926.
Step 5: Porphobilinogen <=> Hydroxymethylbilane. Reaction R00084 (U471_26170), as in step 4 of module M00926.
Step 6: Hydroxymethylbilane <=> Uroporphyrinogen III. Reaction R03165 (U471_03090), as in step 5 of module M00926.
Step 7: Uroporphyrinogen III <=> Coproporphyrinogen III. Reaction R03197 (U471_10270), as in step 6 of module M00926.
Step 8: Coproporphyrinogen III <=> Protoporphyrinogen IX. Reaction R03220 or R06895.
Step 9: Protoporphyrinogen IX <=> Protoporphyrin. Protoporphyrinogen IX + 3 Oxygen <=> Protoporphyrin + 3 Hydrogen peroxide (R03222, EC 1.3.3.4). Catalysed by protoporphyrinogen/coproporphyrinogen III oxidase: U471_10290.
Step 10: Protoporphyrin <=> Heme. Protoporphyrin + Fe2+ <=> Heme + 2 H+ (R00310, EC 4.98.1.1). Catalysed by protoporphyrin/coproporphyrin ferrochelatase: U471_10280.

Lysine biosynthesis, succinyl-DAP pathway, aspartate => lysine (module M00016, partly present):
Step 1: L-Aspartate <=> 4-Phospho-L-aspartate. Reaction R00480 (U471_26510), as in step 1 of module M00525.
Step 2: 4-Phospho-L-aspartate <=> L-Aspartate 4-semialdehyde. Reaction R02291 (U471_16990), as in step 2 of module M00525.
Step 3: L-Aspartate 4-semialdehyde <=> (2S,4S)-4-Hydroxy-2,3,4,5-tetrahydrodipicolinate. Reaction R10147.
Step 4: (2S,4S)-4-Hydroxy-2,3,4,5-tetrahydrodipicolinate <=> 2,3,4,5-Tetrahydrodipicolinate. Reaction R04198 (U471_21290), as in step 4 of module M00525. Alternatively: Reaction R04199 (U471_21290), as in step 4 of module M00525.
Step 5: 2,3,4,5-Tetrahydrodipicolinate <=> N-Succinyl-2-L-amino-6-oxoheptanedioate. Reaction R04365.
Step 6: N-Succinyl-2-L-amino-6-oxoheptanedioate <=> N-Succinyl-LL-2,6-diaminoheptanedioate. N-Succinyl-LL-2,6-diaminoheptanedioate + 2-Oxoglutarate <=> N-Succinyl-2-L-amino-6-oxoheptanedioate + L-Glutamate (R04475, EC 2.6.1.17). Catalysed by acetylornithine/N-succinyldiaminopimelate aminotransferase: U471_11170.
Step 7: N-Succinyl-LL-2,6-diaminoheptanedioate <=> LL-2,6-Diaminoheptanedioate. N-Succinyl-LL-2,6-diaminoheptanedioate + H2O <=> Succinate + LL-2,6-Diaminoheptanedioate (R02734, EC 3.5.1.18). Catalysed by succinyl-diaminopimelate desuccinylase: U471_28210.
Step 8: LL-2,6-Diaminoheptanedioate <=> meso-2,6-Diaminoheptanedioate. Reaction R02735 (U471_30360), as in step 8 of module M00525.
Step 9: meso-2,6-Diaminoheptanedioate <=> L-Lysine. Reaction R00451 (U471_22200), as in step 9 of module M00525.

Pimeloyl-ACP biosynthesis, BioC-BioH pathway, malonyl-ACP => pimeloyl-ACP (module M00572, partly present):
Step 1: Malonyl-[acyl-carrier protein] <=> Malonyl-[acp] methyl ester. Reaction R09543.
Step 2: Malonyl-[acp] methyl ester <=> 3-Ketoglutaryl-[acp] methyl ester. Malonyl-[acp] methyl ester + Malonyl-[acyl-carrier protein] <=> 3-Ketoglutaryl-[acp] methyl ester + CO2 + Acyl-carrier protein (R10115, EC 2.3.1.179). Catalysed by 3-oxoacyl-[acyl-carrier-protein] synthase II: U471_05760, U471_11300.
Step 3: 3-Ketoglutaryl-[acp] methyl ester <=> 3-Hydroxyglutaryl-[acp] methyl ester. 3-Ketoglutaryl-[acp] methyl ester + NADPH + H+ <=> 3-Hydroxyglutaryl-[acp] methyl ester + NADP+ (R10116, EC 1.1.1.100). Catalysed by 3-oxoacyl-[acyl-carrier protein] reductase: U471_16140, U471_17120, U471_22770, U471_27410, U471_31100.
Step 4: 3-Hydroxyglutaryl-[acp] methyl ester <=> Enoylglutaryl-[acp] methyl ester. 3-Hydroxyglutaryl-[acp] methyl ester <=> Enoylglutaryl-[acp] methyl ester + H2O (R10117, EC 4.2.1.59). Catalysed by 3-hydroxyacyl-[acyl-carrier-protein] dehydratase: U471_34940.
Step 5: Enoylglutaryl-[acp] methyl ester <=> Glutaryl-[acp] methyl ester. Enoylglutaryl-[acp] methyl ester + NADPH + H+ <=> Glutaryl-[acp] methyl ester + NADP+ (R10118, EC 1.3.1.10). Catalysed by enoyl-[acyl-carrier protein] reductase I: U471_11700.
Step 6: Glutaryl-[acp] methyl ester <=> 3-Ketopimeloyl-[acp] methyl ester. Glutaryl-[acp] methyl ester + Malonyl-[acyl-carrier protein] <=> 3-Ketopimeloyl-[acp] methyl ester + CO2 + Acyl-carrier protein (R10119, EC 2.3.1.179). Catalysed by 3-oxoacyl-[acyl-carrier-protein] synthase II: U471_05760, U471_11300.
Step 7: 3-Ketopimeloyl-[acp] methyl ester <=> 3-Hydroxypimeloyl-[acp] methyl ester. 3-Ketopimeloyl-[acp] methyl ester + NADPH + H+ <=> 3-Hydroxypimeloyl-[acp] methyl ester + NADP+ (R10120, EC 1.1.1.100). Catalysed by 3-oxoacyl-[acyl-carrier protein] reductase: U471_16140, U471_17120, U471_22770, U471_27410, U471_31100.
Step 8: 3-Hydroxypimeloyl-[acp] methyl ester <=> Enoylpimeloyl-[acp] methyl ester. 3-Hydroxypimeloyl-[acp] methyl ester <=> Enoylpimeloyl-[acp] methyl ester + H2O (R10121, EC 4.2.1.59). Catalysed by 3-hydroxyacyl-[acyl-carrier-protein] dehydratase: U471_34940.
Step 9: Enoylpimeloyl-[acp] methyl ester <=> Pimeloyl-[acyl-carrier protein] methyl ester. Enoylpimeloyl-[acp] methyl ester + NADPH + H+ <=> Pimeloyl-[acyl-carrier protein] methyl ester + NADP+ (R10122, EC 1.3.1.10). Catalysed by enoyl-[acyl-carrier protein] reductase I: U471_11700.
Step 10: Pimeloyl-[acyl-carrier protein] methyl ester <=> Pimeloyl-[acyl-carrier protein]. Reaction R09725.

Thiamine biosynthesis, prokaryotes, AIR (+ DXP/glycine) => TMP/TPP (module M00895, partly present):
Step 1: Sulfur-carrier protein <=> Adenylyl-[sulfur-carrier protein]. Sulfur-carrier protein + ATP <=> Adenylyl-[sulfur-carrier protein] + Diphosphate (R07459, EC 2.7.7.73). Catalysed by sulfur carrier protein ThiS adenylyltransferase: U471_11680.
Step 2: Adenylyl-[sulfur-carrier protein] <=> Thiocarboxy-[sulfur-carrier protein]. [Enzyme]-S-sulfanylcysteine + Adenylyl-[sulfur-carrier protein] + Reduced acceptor <=> AMP + Thiocarboxy-[sulfur-carrier protein] + [Enzyme]-cysteine + Acceptor (R07461, EC 2.8.1.4). Catalysed by tRNA uracil 4-sulfurtransferase: U471_27570.
Step 3: New starting compound: Glycine <=> Iminoglycine. Glycine + Oxygen <=> Iminoglycine + Hydrogen peroxide (R07463, EC 1.4.3.19). Catalysed by glycine oxidase: U471_11650.
Step 4: 1-Deoxy-D-xylulose 5-phosphate + Iminoglycine + Thiocarboxy-[sulfur-carrier protein] <=> 2-[(2R,5Z)-2-Carboxy-4-methylthiazol-5(2H)-ylidene]ethyl phosphate. 1-Deoxy-D-xylulose 5-phosphate + Iminoglycine + Thiocarboxy-[sulfur-carrier protein] <=> 2-[(2R,5Z)-2-Carboxy-4-methylthiazol-5(2H)-ylidene]ethyl phosphate + Sulfur-carrier protein + 2 H2O (R10247, EC 2.8.1.10). Catalysed by thiazole synthase: U471_11670.
Step 5: 2-[(2R,5Z)-2-Carboxy-4-methylthiazol-5(2H)-ylidene]ethyl phosphate <=> 2-(2-Carboxy-4-methylthiazol-5-yl)ethyl phosphate (R09977, EC 5.3.99.10). Catalysed by thiazole tautomerase (transcriptional regulator TenI): U471_11640.
Step 6: New starting compound: Aminoimidazole ribotide <=> 4-Amino-2-methyl-5-(phosphooxymethyl)pyrimidine. Aminoimidazole ribotide + S-Adenosyl-L-methionine <=> 4-Amino-2-methyl-5-(phosphooxymethyl)pyrimidine + 5'-Deoxyadenosine + L-Methionine + Formate + CO (R03472, EC 4.1.99.17). Catalysed by phosphomethylpyrimidine synthase: U471_08790.
Step 7: 4-Amino-2-methyl-5-(phosphooxymethyl)pyrimidine <=> 4-Amino-5-hydroxymethyl-2-methylpyrimidine diphosphate. Reaction R04509.
Step 8: 4-Amino-5-hydroxymethyl-2-methylpyrimidine diphosphate + 2-(2-Carboxy-4-methylthiazol-5-yl)ethyl phosphate <=> Thiamin monophosphate. 4-Amino-5-hydroxymethyl-2-methylpyrimidine diphosphate + 2-(2-Carboxy-4-methylthiazol-5-yl)ethyl phosphate <=> Thiamin monophosphate + Diphosphate + CO2 (R10712, EC 2.5.1.3). Catalysed by thiamine-phosphate pyrophosphorylase: U471_37000.
Step 9: Thiamin monophosphate <=> Thiamin diphosphate. ATP + Thiamin monophosphate <=> ADP + Thiamin diphosphate (R00617, EC 2.7.4.16). Catalysed by thiamine-monophosphate kinase: U471_06070.

Tryptophan biosynthesis, chorismate => tryptophan (module M00023, partly present):
Step 1: Chorismate <=> Anthranilate. Chorismate + Ammonia <=> Anthranilate + Pyruvate + H2O (R00985, EC 4.1.3.27). Catalysed by anthranilate synthase component I: U471_21500. Alternatively: Chorismate + L-Glutamine <=> Anthranilate + Pyruvate + L-Glutamate (R00986, EC 4.1.3.27). Catalysed by anthranilate synthase component I: U471_21500.
Step 2: Anthranilate <=> N-(5-Phospho-D-ribosyl)anthranilate. N-(5-Phospho-D-ribosyl)anthranilate + Diphosphate <=> Anthranilate + 5-Phospho-alpha-D-ribose 1-diphosphate (R01073, EC 2.4.2.18). Catalysed by anthranilate phosphoribosyltransferase: U471_21490.
Step 3: N-(5-Phospho-D-ribosyl)anthranilate <=> 1-(2-Carboxyphenylamino)-1-deoxy-D-ribulose 5-phosphate (R03509, EC 5.3.1.24). Catalysed by phosphoribosylanthranilate isomerase: U471_21470.
Step 4: 1-(2-Carboxyphenylamino)-1-deoxy-D-ribulose 5-phosphate <=> Indoleglycerol phosphate. 1-(2-Carboxyphenylamino)-1-deoxy-D-ribulose 5-phosphate <=> Indoleglycerol phosphate + CO2 + H2O (R03508, EC 4.1.1.48). Catalysed by indole-3-glycerol phosphate synthase: U471_21480.
Step 5: Indoleglycerol phosphate <=> L-Tryptophan. L-Serine + Indoleglycerol phosphate <=> L-Tryptophan + D-Glyceraldehyde 3-phosphate + H2O (R02722, EC 4.2.1.20). Catalysed by tryptophan synthase alpha chain: U471_21450; tryptophan synthase beta chain: U471_21460.

De novo pyrimidine biosynthesis, glutamine (+ PRPP) => UMP (module M00051, partly present):
Step 1: L-Glutamine <=> Carbamoyl phosphate. 2 ATP + L-Glutamine + HCO3- + H2O <=> 2 ADP + Orthophosphate + L-Glutamate + Carbamoyl phosphate (R00575, EC 6.3.5.5). Catalysed by carbamoyl-phosphate synthase large subunit: U471_15730.
Step 2: Carbamoyl phosphate <=> N-Carbamoyl-L-aspartate. Carbamoyl phosphate + L-Aspartate <=> Orthophosphate + N-Carbamoyl-L-aspartate (R01397, EC 2.1.3.2). Catalysed by aspartate carbamoyltransferase catalytic subunit: U471_15700.
Step 3: N-Carbamoyl-L-aspartate <=> (S)-Dihydroorotate. (S)-Dihydroorotate + H2O <=> N-Carbamoyl-L-aspartate (R01993, EC 3.5.2.3). Catalysed by dihydroorotase: U471_15710.
Step 4: (S)-Dihydroorotate <=> Orotate. (S)-Dihydroorotate + NAD+ <=> Orotate + H+ + NADH (R01869, EC 1.3.1.14). Catalysed by dihydroorotate dehydrogenase electron transfer subunit: U471_15740; dihydroorotate dehydrogenase (NAD+) catalytic subunit: U471_15750.
Step 5: Orotate + 5-Phospho-alpha-D-ribose 1-diphosphate <=> Orotidine 5'-phosphate. Orotidine 5'-phosphate + Diphosphate <=> Orotate + 5-Phospho-alpha-D-ribose 1-diphosphate (R01870, EC 2.4.2.10). Catalysed by orotate phosphoribosyltransferase: U471_15770.
Step 6: Orotidine 5'-phosphate <=> UMP. Orotidine 5'-phosphate <=> UMP + CO2 (R00965, EC 4.1.1.23). Catalysed by orotidine-5'-phosphate decarboxylase: U471_15760.

Leucine degradation, leucine => acetoacetate + acetyl-CoA (module M00036, partly present):
Step 1: L-Leucine <=> 4-Methyl-2-oxopentanoate. L-Leucine + 2-Oxoglutarate <=> 4-Methyl-2-oxopentanoate + L-Glutamate (R01090, EC 2.6.1.42). Catalysed by branched-chain amino acid aminotransferase: U471_37220.
Step 2: 4-Methyl-2-oxopentanoate + Enzyme N6-(lipoyl)lysine => [Dihydrolipoyllysine-residue (2-methylpropanoyl)transferase] S-(3-methylbutanoyl)dihydrolipoyllysine. 4-Methyl-2-oxopentanoate + Thiamin diphosphate <=> 3-Methyl-1-hydroxybutyl-ThPP + CO2 (R07601, EC 1.2.4.4). Catalysed by 2-oxoisovalerate dehydrogenase E1 component subunit alpha: U471_23080; 2-oxoisovalerate dehydrogenase E1 component subunit beta: U471_23070. Then: 3-Methyl-1-hydroxybutyl-ThPP + Enzyme N6-(lipoyl)lysine <=> [Dihydrolipoyllysine-residue (2-methylpropanoyl)transferase] S-(3-methylbutanoyl)dihydrolipoyllysine + Thiamin diphosphate (R07602, EC 1.2.4.4). Catalysed by 2-oxoisovalerate dehydrogenase E1 component subunit alpha: U471_23080; 2-oxoisovalerate dehydrogenase E1 component subunit beta: U471_23070.
Step 3: [Dihydrolipoyllysine-residue (2-methylpropanoyl)transferase] S-(3-methylbutanoyl)dihydrolipoyllysine <=> 3-Methylbutanoyl-CoA + Enzyme N6-(dihydrolipoyl)lysine. 3-Methylbutanoyl-CoA + Enzyme N6-(dihydrolipoyl)lysine <=> CoA + [Dihydrolipoyllysine-residue (2-methylpropanoyl)transferase] S-(3-methylbutanoyl)dihydrolipoyllysine (R04097, EC 2.3.1.168). Catalysed by 2-oxoisovalerate dehydrogenase E2 component (dihydrolipoyl transacylase): U471_23060.
Step 4: Enzyme N6-(dihydrolipoyl)lysine <=> Enzyme N6-(lipoyl)lysine. Reaction R07618 (U471_23090), as in step 6 of module M00009.
Step 5: From the product of step 3: 3-Methylbutanoyl-CoA <=> 3-Methylcrotonyl-CoA. Reaction R04095.
Step 6: 3-Methylcrotonyl-CoA <=> 3-Methylglutaconyl-CoA. Reaction R04138.
Step 7: 3-Methylglutaconyl-CoA <=> (S)-3-Hydroxy-3-methylglutaryl-CoA. Reaction R02085.
Step 8: (S)-3-Hydroxy-3-methylglutaryl-CoA <=> Acetoacetate. (S)-3-Hydroxy-3-methylglutaryl-CoA <=> Acetyl-CoA + Acetoacetate (R01360, EC 4.1.3.4). Catalysed by hydroxymethylglutaryl-CoA lyase: U471_18900.

Glucuronate degradation, glucuronate => pyruvate + glyceraldehyde-3P (module M00061, partly present):
Step 1: D-Glucuronate <=> D-Fructuronate (R01482, EC 5.3.1.12). Catalysed by glucuronate isomerase: U471_12420.
Step 2: D-Fructuronate <=> D-Mannonate. Reaction R02454.
Step 3: D-Mannonate <=> 2-Dehydro-3-deoxy-D-gluconate. D-Mannonate <=> 2-Dehydro-3-deoxy-D-gluconate + H2O (R05606, EC 4.2.1.8). Catalysed by mannonate dehydratase: U471_18510.
Step 4: 2-Dehydro-3-deoxy-D-gluconate <=> 2-Dehydro-3-deoxy-6-phospho-D-gluconate. Reaction R01541 (U471_18480), as in step 4 of module M00631.
Step 5: 2-Dehydro-3-deoxy-6-phospho-D-gluconate <=> Pyruvate + D-Glyceraldehyde 3-phosphate. Reaction R05605 (U471_18500), as in step 5 of module M00631.

Ketone body biosynthesis, acetyl-CoA => acetoacetate/3-hydroxybutyrate/acetone (module M00088, partly present):
Step 1: Acetyl-CoA <=> Acetoacetyl-CoA. Reaction R00238 (U471_23200, U471_31010), as in step 28 of module M00087.
Step 2: Acetoacetyl-CoA + Acetyl-CoA <=> (S)-3-Hydroxy-3-methylglutaryl-CoA. Reaction R01978.
Step 3: (S)-3-Hydroxy-3-methylglutaryl-CoA <=> Acetoacetate + Acetyl-CoA. Reaction R01360 (U471_18900), as in step 8 of module M00036.
Step 4: Acetoacetate <=> (R)-3-Hydroxybutanoate. (R)-3-Hydroxybutanoate + NAD+ <=> Acetoacetate + NADH + H+ (R01361, EC 1.1.1.30). Catalysed by 3-hydroxybutyrate dehydrogenase: U471_18750.
Step 5: From the product of step 3: Acetoacetate <=> Acetone. Acetoacetate <=> Acetone + CO2 (R01366, EC 4.1.1.4). Catalysed by acetoacetate decarboxylase: U471_31140.

Adenine ribonucleotide degradation, AMP => Urate (module M00958, partly present):
Step 1: AMP <=> IMP. Reaction R00181.
Step 2: IMP <=> Inosine. IMP + H2O <=> Inosine + Orthophosphate (R01126, EC 3.1.3.5). Catalysed by 2',3'-cyclic-nucleotide 2'-phosphodiesterase / 3'-nucleotidase / 5'-nucleotidase: U471_07860.
Step 3: From the substrate of step 1: AMP <=> Adenosine. AMP + H2O <=> Adenosine + Orthophosphate (R00183, EC 3.1.3.5). Catalysed by 2',3'-cyclic-nucleotide 2'-phosphodiesterase / 3'-nucleotidase / 5'-nucleotidase: U471_07860.
Step 4: Adenosine <=> Inosine. Adenosine + H2O <=> Inosine + Ammonia (R01560, EC 3.5.4.4). Catalysed by purine-nucleoside/S-methyl-5'-thioadenosine phosphorylase / adenosine deaminase: U471_15580.
Step 5: Inosine <=> Hypoxanthine. Inosine + Orthophosphate <=> Hypoxanthine + alpha-D-Ribose 1-phosphate (R01863, EC 2.4.2.1). Catalysed by purine-nucleoside phosphorylase: U471_22320; purine-nucleoside phosphorylase: U471_20040; purine-nucleoside/S-methyl-5'-thioadenosine phosphorylase / adenosine deaminase: U471_15580.
Step 6: Hypoxanthine <=> Xanthine. Reaction R01768 or R01769.
Step 7: Xanthine <=> Urate. Reaction R02103 or R02107.

Phenylalanine biosynthesis, chorismate => phenylpyruvate => phenylalanine (module M00024, partly present):
Step 1: Chorismate <=> Prephenate (R01715, EC 5.4.99.5). Catalysed by chorismate mutase: U471_21510; chorismate mutase: U471_25920; 3-deoxy-7-phosphoheptulonate synthase / chorismate mutase: U471_27990.
Step 2: Prephenate <=> Phenylpyruvate. Prephenate <=> Phenylpyruvate + H2O + CO2 (R01373, EC 4.2.1.51). Catalysed by prephenate dehydratase: U471_25910.
Step 3: Phenylpyruvate <=> L-Phenylalanine. L-Phenylalanine + 2-Oxoglutarate <=> Phenylpyruvate + L-Glutamate (R00694, EC 2.6.1.1, 2.6.1.9). Catalysed by aspartate aminotransferase: U471_21160; histidinol-phosphate aminotransferase: U471_21440; aspartate aminotransferase: U471_09630.

Tyrosine biosynthesis, chorismate => HPP => tyrosine (module M00025, partly present):
Step 1: Chorismate <=> Prephenate. Reaction R01715 (U471_21510, U471_25920, U471_27990), as in step 1 of module M00024.
Step 2: Prephenate <=> 3-(4-Hydroxyphenyl)pyruvate. Prephenate + NAD+ <=> 3-(4-Hydroxyphenyl)pyruvate + CO2 + NADH + H+ (R01728, EC 1.3.1.12). Catalysed by prephenate dehydrogenase: U471_21430.
Step 3: 3-(4-Hydroxyphenyl)pyruvate <=> L-Tyrosine. L-Tyrosine + 2-Oxoglutarate <=> 3-(4-Hydroxyphenyl)pyruvate + L-Glutamate (R00734, EC 2.6.1.1, 2.6.1.9). Catalysed by aspartate aminotransferase: U471_21160; histidinol-phosphate aminotransferase: U471_21440; aspartate aminotransferase: U471_09630.

GABA (gamma-Aminobutyrate) shunt (module M00027, partly present):
Step 1: L-Glutamate <=> 4-Aminobutanoate. Reaction R00261.
Step 2: 4-Aminobutanoate <=> Succinate semialdehyde. 4-Aminobutanoate + 2-Oxoglutarate <=> Succinate semialdehyde + L-Glutamate (R01648, EC 2.6.1.19). Catalysed by 4-aminobutyrate aminotransferase / (S)-3-amino-2-methylpropionate transaminase / 5-aminovalerate transaminase: U471_03800.
Step 3: Succinate semialdehyde <=> Succinate. Succinate semialdehyde + NAD+ + H2O <=> Succinate + NADH + H+ (R00713, EC 1.2.1.16). Catalysed by succinate-semialdehyde dehydrogenase / glutarate-semialdehyde dehydrogenase: U471_03810. Alternatively: Succinate semialdehyde + NADP+ + H2O <=> Succinate + NADPH + H+ (R00714, EC 1.2.1.16, 1.2.1.79). Catalysed by succinate-semialdehyde dehydrogenase / glutarate-semialdehyde dehydrogenase: U471_03810.

C1-unit interconversion, prokaryotes (module M00140, partly present):
Step 1: Tetrahydrofolate <=> 5,10-Methylenetetrahydrofolate. 5,10-Methylenetetrahydrofolate + Glycine + H2O <=> Tetrahydrofolate + L-Serine (R00945, EC 2.1.2.1). Catalysed by glycine hydroxymethyltransferase: U471_35500.
Step 2: 5,10-Methylenetetrahydrofolate <=> 5,10-Methenyltetrahydrofolate. 5,10-Methylenetetrahydrofolate + NADP+ <=> 5,10-Methenyltetrahydrofolate + NADPH (R01220, EC 1.5.1.5). Catalysed by methylenetetrahydrofolate dehydrogenase (NADP+) / methenyltetrahydrofolate cyclohydrolase: U471_23420.
Step 3: 5,10-Methenyltetrahydrofolate <=> 10-Formyltetrahydrofolate. 5,10-Methenyltetrahydrofolate + H2O <=> 10-Formyltetrahydrofolate + H+ (R01655, EC 3.5.4.9). Catalysed by methylenetetrahydrofolate dehydrogenase (NADP+) / methenyltetrahydrofolate cyclohydrolase: U471_23420.
Step 4: 10-Formyltetrahydrofolate <=> Tetrahydrofolate. Reaction R00943.

Isoleucine biosynthesis, pyruvate => 2-oxobutanoate (module M00535, partly present):
Step 1: Pyruvate <=> (R)-2-Methylmalate. Reaction R07399.
Step 2: (R)-2-Methylmalate <=> 2-Methylmaleate. (R)-2-Methylmalate <=> 2-Methylmaleate + H2O (R03896, EC 4.2.1.35). Catalysed by 3-isopropylmalate/(R)-2-methylmalate dehydratase large subunit: U471_26290; 3-isopropylmalate/(R)-2-methylmalate dehydratase small subunit: U471_26280.
Step 3: 2-Methylmaleate <=> D-erythro-3-Methylmalate. 2-Methylmaleate + H2O <=> D-erythro-3-Methylmalate (R03898, EC 4.2.1.35). Catalysed by 3-isopropylmalate/(R)-2-methylmalate dehydratase large subunit: U471_26290; 3-isopropylmalate/(R)-2-methylmalate dehydratase small subunit: U471_26280.
Step 4: D-erythro-3-Methylmalate <=> 2-Oxobutanoate. 2-Oxobutanoate + CO2 + NADH + H+ <=> D-erythro-3-Methylmalate + NAD+ (R00994, EC 1.1.1.85). Catalysed by 3-isopropylmalate dehydrogenase: U471_26300.

Acylglycerol degradation (module M00098, partly present):
Step 1: Triacylglycerol <=> 1,2-Diacyl-sn-glycerol. Triacylglycerol + H2O <=> 1,2-Diacyl-sn-glycerol + Fatty acid (R02250, EC 3.1.1.3). Catalysed by triacylglycerol lipase: U471_02600.
Step 2: 1,2-Diacyl-sn-glycerol <=> 1-Acylglycerol. 1,2-Diacyl-sn-glycerol + H2O <=> 1-Acylglycerol + Fatty acid (R02687, EC 3.1.1.3). Catalysed by triacylglycerol lipase: U471_02600.
Step 3: 1-Acylglycerol <=> Glycerol. Reaction R01351.

Guanine ribonucleotide degradation, GMP => Urate (module M00959, partly present):
Step 1: GMP <=> Guanosine. GMP + H2O <=> Guanosine + Orthophosphate (R01227, EC 3.1.3.5). Catalysed by 2',3'-cyclic-nucleotide 2'-phosphodiesterase / 3'-nucleotidase / 5'-nucleotidase: U471_07860.
Step 2: Guanosine <=> Guanine. Guanosine + Orthophosphate <=> Guanine + alpha-D-Ribose 1-phosphate (R02147, EC 2.4.2.1). Catalysed by purine-nucleoside phosphorylase: U471_22320; purine-nucleoside phosphorylase: U471_20040; purine-nucleoside/S-methyl-5'-thioadenosine phosphorylase / adenosine deaminase: U471_15580.
Step 3: Guanine <=> Xanthine. Reaction R01676.
Step 4: Xanthine <=> Urate. Reaction R02103 or R02107.

Further reactions:
- Propenoyl-CoA <=> Propanoyl-CoA. Propanoyl-CoA + NADP+ <=> Propenoyl-CoA + NADPH + H+ (R00919, EC 1.3.1.-). Catalysed by acrylyl-CoA reductase (NADPH): U471_06050.
- Propanoyl-CoA <=> (S)-Methylmalonyl-CoA. ATP + Propanoyl-CoA + HCO3- <=> ADP + Orthophosphate + (S)-Methylmalonyl-CoA (R01859, EC 6.4.1.3). Catalysed by propionyl-CoA carboxylase beta subunit: U471_22970.
- (S)-Methylmalonyl-CoA <=> (R)-Methylmalonyl-CoA. (R)-Methylmalonyl-CoA <=> (S)-Methylmalonyl-CoA (R02765, EC 5.1.99.1). Catalysed by methylmalonyl-CoA/ethylmalonyl-CoA epimerase: U471_22980.
- Catechol <=> 2-Hydroxymuconate semialdehyde. Catechol + Oxygen <=> 2-Hydroxymuconate semialdehyde (R00816, EC 1.13.11.2). Catalysed by catechol 2,3-dioxygenase: U471_08290.
- 2-Hydroxymuconate <=> gamma-Oxalocrotonate (R03966, EC 5.3.2.6). Catalysed by 4-oxalocrotonate tautomerase: U471_36100.
- 4-Methylcatechol <=> 2-Hydroxy-5-methyl-cis,cis-muconic semialdehyde. 4-Methylcatechol + Oxygen <=> 2-Hydroxy-5-methyl-cis,cis-muconic semialdehyde (R05295, EC 1.13.11.2). Catalysed by catechol 2,3-dioxygenase: U471_08290.
- 2-Hydroxy-5-methyl-cis,cis-muconate <=> 2-Oxo-5-methyl-cis-muconate (R05389, EC 5.3.2.6). Catalysed by 4-oxalocrotonate tautomerase: U471_36100.
- 3-Oxo-OPC8-CoA <=> OPC6-CoA. OPC6-CoA + Acetyl-CoA <=> CoA + 3-Oxo-OPC8-CoA (R07891, EC 2.3.1.16). Catalysed by acetyl-CoA acyltransferase: U471_31010.
- 3-Oxo-OPC6-CoA <=> OPC4-CoA. OPC4-CoA + Acetyl-CoA <=> CoA + 3-Oxo-OPC6-CoA (R07895, EC 2.3.1.16). Catalysed by acetyl-CoA acyltransferase: U471_31010.
- 3-Oxo-OPC4-CoA <=> (+)-7-Isojasmonic acid CoA. (+)-7-Isojasmonic acid CoA + Acetyl-CoA <=> CoA + 3-Oxo-OPC4-CoA (R07899, EC 2.3.1.16). Catalysed by acetyl-CoA acyltransferase: U471_31010.
- Pyruvate <=> Oxaloacetate. ATP + Pyruvate + HCO3- <=> ADP + Orthophosphate + Oxaloacetate (R00344, EC 6.4.1.1). Catalysed by pyruvate carboxylase: U471_15060.
- (2S)-Ethylmalonyl-CoA <=> (2R)-Ethylmalonyl-CoA (R09979, EC 5.1.99.1). Catalysed by methylmalonyl-CoA/ethylmalonyl-CoA epimerase: U471_22980.
- 2-Oxoglutarate <=> L-Glutamate. L-Glutamate + NADP+ + H2O <=> 2-Oxoglutarate + Ammonia + NADPH + H+ (R00248, EC 1.4.1.13). Catalysed by glutamate synthase (NADPH) large chain: U471_19160; glutamate synthase (NADPH) small chain: U471_19150.
- D-Erythrose 4-phosphate + Glycerone phosphate <=> Sedoheptulose 1,7-bisphosphate. Sedoheptulose 1,7-bisphosphate <=> Glycerone phosphate + D-Erythrose 4-phosphate (R01829, EC 4.1.2.13). Catalysed by fructose-bisphosphate aldolase, class II: U471_35730.
- Geranylgeranyl diphosphate <=> Prephytoene diphosphate. 2 Geranylgeranyl diphosphate <=> Diphosphate + Prephytoene diphosphate (R02065, EC 2.5.1.32). Catalysed by 15-cis-phytoene synthase: U471_10890.
- Prephytoene diphosphate <=> 15-cis-Phytoene. Prephytoene diphosphate <=> Diphosphate + 15-cis-Phytoene (R04218, EC 2.5.1.32). Catalysed by 15-cis-phytoene synthase: U471_10890.
- trans-Anhydromevalonate 5-phosphate <=> Isopentenyl phosphate. trans-Anhydromevalonate 5-phosphate <=> Isopentenyl phosphate + CO2 (R12895, EC 4.1.1.126). Catalysed by flavin prenyltransferase: U471_03410.
- 5-Aminopentanoate <=> 5-Oxopentanoate. 5-Aminopentanoate + 2-Oxoglutarate <=> 5-Oxopentanoate + L-Glutamate (R02274, EC 2.6.1.48). Catalysed by 4-aminobutyrate aminotransferase / (S)-3-amino-2-methylpropionate transaminase / 5-aminovalerate transaminase: U471_03800.
- 5-Oxopentanoate <=> Glutarate. 5-Oxopentanoate + NAD+ + H2O <=> Glutarate + NADH + H+ (R02401, EC 1.2.1.20). Catalysed by succinate-semialdehyde dehydrogenase / glutarate-semialdehyde dehydrogenase: U471_03810.
- L-Lysine <=> D-Lysine (R00460, EC 5.1.1.10). Catalysed by amino-acid racemase: U471_05150.
- L-2-Aminoadipate <=> 2-Oxoadipate. L-2-Aminoadipate + 2-Oxoglutarate <=> 2-Oxoadipate + L-Glutamate (R01939, EC 2.6.1.39). Catalysed by 2-aminoadipate transaminase: U471_32680.
- Hydroxypyruvate <=> D-Glycerate. D-Glycerate + NAD+ <=> Hydroxypyruvate + NADH + H+ (R01388, EC 1.1.1.81). Catalysed by glyoxylate/hydroxypyruvate/2-ketogluconate reductase: U471_33170.
- D-Glycerate <=> 2-Phospho-D-glycerate. D-Glycerate + ATP <=> 2-Phospho-D-glycerate + ADP (R08572, EC 2.7.1.165). Catalysed by glycerate 2-kinase: U471_00140.
- Glycolate + Oxygen <=> Glyoxylate + Hydrogen peroxide (R00475, EC 1.1.3.15). Catalysed by glycolate dehydrogenase FAD-linked subunit: U471_26740; glycolate dehydrogenase iron-sulfur subunit: U471_26750.
- Glyoxylate + L-Glutamate <=> 2-Oxoglutarate + Glycine. Glycine + 2-Oxoglutarate <=> Glyoxylate + L-Glutamate (R00372, EC 2.6.1.-). Catalysed by 2-aminoadipate transaminase: U471_32680.
- Glyoxylate <=> Glycine. L-Alanine + Glyoxylate <=> Pyruvate + Glycine (R00369, EC 2.6.1.-). Catalysed by 2-aminoadipate transaminase: U471_32680.
- Hydroxypyruvate <=> D-Glycerate. D-Glycerate + NADP+ <=> Hydroxypyruvate + NADPH + H+ (R01392, EC 1.1.1.79, 1.1.1.81). Catalysed by glyoxylate/hydroxypyruvate/2-ketogluconate reductase: U471_33170.
- Uridine <=> alpha-D-Ribose 1-phosphate. Uridine + Orthophosphate <=> Uracil + alpha-D-Ribose 1-phosphate (R01876, EC 2.4.2.2). Catalysed by pyrimidine-nucleoside phosphorylase: U471_38050.
- 4-Hydroxy-3-polyprenylbenzoate <=> 2-Polyprenylphenol. 2-Polyprenylphenol + CO2 <=> 4-Hydroxy-3-polyprenylbenzoate (R04985, EC 4.1.1.98). Catalysed by flavin prenyltransferase: U471_03410.
- 2-Methoxy-6-all-trans-polyprenyl-1,4-benzoquinol <=> 5-Methoxy-2-methyl-3-(all-trans-polyprenyl)benzene-1,4-diol. S-Adenosyl-L-methionine + 2-Methoxy-6-all-trans-polyprenyl-1,4-benzoquinol <=> S-Adenosyl-L-homocysteine + 5-Methoxy-2-methyl-3-(all-trans-polyprenyl)benzene-1,4-diol (R09737, EC 2.1.1.201). Catalysed by demethylmenaquinone methyltransferase / 2-methoxy-6-polyprenyl-1,4-benzoquinol methylase: U471_21570.
- UDP-glucose <=> UDP-glucuronate. UDP-glucose + H2O + 2 NAD+ <=> UDP-glucuronate + 2 NADH + 2 H+ (R00286, EC 1.1.1.22). Catalysed by UDPglucose 6-dehydrogenase: U471_34000, U471_34790.
- Xylitol <=> D-Xylulose. Xylitol + NAD+ <=> D-Xylulose + NADH + H+ (R01896, EC 1.1.1.14). Catalysed by L-iditol 2-dehydrogenase: U471_06250.
- D-Xylulose <=> D-Xylulose 5-phosphate. ATP + D-Xylulose <=> ADP + D-Xylulose 5-phosphate (R01639, EC 2.7.1.17). Catalysed by xylulokinase: U471_17830.
- Cob(II)yrinate a,c diamide <=> Adenosyl cobyrinate a,c diamide. 2 ATP + 2 Cob(II)yrinate a,c diamide + [Reduced NADPH---hemoprotein reductase] <=> 2 Triphosphate + 2 Adenosyl cobyrinate a,c diamide + [Oxidized NADPH---hemoprotein reductase] (R12184, EC 2.5.1.17). Catalysed by cob(I)alamin adenosyltransferase: U471_31400.
- (3S)-3-Hydroxyadipyl-CoA <=> 3-Oxoadipyl-CoA. (3S)-3-Hydroxyadipyl-CoA + NAD+ <=> 3-Oxoadipyl-CoA + NADH + H+ (R06941, EC 1.1.1.157). Catalysed by 3-hydroxybutyryl-CoA dehydrogenase: U471_23190.
- 3-Oxoadipyl-CoA <=> Succinyl-CoA. Succinyl-CoA + Acetyl-CoA <=> CoA + 3-Oxoadipyl-CoA (R00829, EC 2.3.1.16). Catalysed by acetyl-CoA acyltransferase: U471_31010.
- D-Fructose 6-phosphate <=> D-Mannose 6-phosphate. D-Mannose 6-phosphate <=> D-Fructose 6-phosphate (R00772, EC 5.3.1.8). Catalysed by mannose-6-phosphate isomerase: U471_25080, U471_34180, U471_37410.
- Oxaloacetate <=> L-Aspartate. L-Aspartate + 2-Oxoglutarate <=> Oxaloacetate + L-Glutamate (R00355, EC 2.6.1.1). Catalysed by aspartate aminotransferase: U471_21160; aspartate aminotransferase: U471_09630.
- N-Acetyl-L-citrulline <=> L-Citrulline. N-Acetyl-L-citrulline + H2O <=> Acetate + L-Citrulline (R09107, EC 3.5.1.16). Catalysed by acetylornithine deacetylase: U471_20170.
- Anthraniloyl-CoA <=> 2-Methylquinolin-4-ol. Anthraniloyl-CoA + 2 Malonyl-CoA <=> 2-Methylquinolin-4-ol + 3 CO2 + 3 CoA (R12049, EC 2.3.1.-). Catalysed by acyl carrier protein: U471_22790.
- Indoleglycerol phosphate <=> Indole. Indoleglycerol phosphate <=> Indole + D-Glyceraldehyde 3-phosphate (R02340, EC 4.2.1.20). Catalysed by tryptophan synthase alpha chain: U471_21450; tryptophan synthase beta chain: U471_21460.
- Acetate <=> Acetyl-CoA. ATP + Acetate + CoA <=> AMP + Diphosphate + Acetyl-CoA (R00235, EC 6.2.1.1). Catalysed by acetyl-CoA synthetase: U471_27920.
- 2-Oxo-3-hydroxy-4-phosphobutanoate <=> O-Phospho-4-hydroxy-L-threonine. O-Phospho-4-hydroxy-L-threonine + 2-Oxoglutarate <=> 2-Oxo-3-hydroxy-4-phosphobutanoate + L-Glutamate (R05085, EC 2.6.1.52). Catalysed by phosphoserine aminotransferase: U471_10180.
